Pathway: Pyruvate metabolism - Rhodococcus sp. DK17
KEGG pathway rhdk00620
Organism: Rhodococcus sp. DK17 (Prokaryotes > Bacteria > Actinomycetota > Rhodococcus)
Projected from a reference pathway through KEGG orthologs, so not all of it need apply to this organism.
Only part of this genome's gene assignments is listed here.
Class: Metabolism > Carbohydrate metabolism

[Pyruvate oxidation, pyruvate => acetyl-CoA (module M00307, complete in this genome)]
(1) Pyruvate + Thiamin diphosphate => 2-(alpha-Hydroxyethyl)thiamine diphosphate. Pyruvate + Thiamin diphosphate <=> 2-(alpha-Hydroxyethyl)thiamine diphosphate + CO2 (R00014, EC 1.2.4.1). Catalysed by pyruvate dehydrogenase E1 component: PST05_16930.
(2) 2-(alpha-Hydroxyethyl)thiamine diphosphate + Enzyme N6-(lipoyl)lysine <=> [Dihydrolipoyllysine-residue acetyltransferase] S-acetyldihydrolipoyllysine + Thiamin diphosphate (R03270, EC 1.2.4.1). Catalysed by pyruvate dehydrogenase E1 component: PST05_16930.
(3) [Dihydrolipoyllysine-residue acetyltransferase] S-acetyldihydrolipoyllysine <=> Acetyl-CoA + Enzyme N6-(dihydrolipoyl)lysine. Acetyl-CoA + Enzyme N6-(dihydrolipoyl)lysine <=> CoA + [Dihydrolipoyllysine-residue acetyltransferase] S-acetyldihydrolipoyllysine (R02569, EC 2.3.1.12). Catalysed by pyruvate dehydrogenase E2 component (dihydrolipoyllysine-residue acetyltransferase): sucB (PST05_05920).
  Alternative to steps 1-3: Pyruvate => Acetyl-CoA. Pyruvate + CoA + NAD+ <=> Acetyl-CoA + CO2 + NADH + H+ (R00209, EC 1.2.1.104). Catalysed by pyruvate dehydrogenase E1 component: PST05_16930; dihydrolipoyl dehydrogenase: lpdA (PST05_10895), lpdA (PST05_15145), lpdA (PST05_16995), lpdA (PST05_17285), lpdA (PST05_26915); pyruvate dehydrogenase E2 component (dihydrolipoyllysine-residue acetyltransferase): sucB.
(4) Enzyme N6-(dihydrolipoyl)lysine <=> Enzyme N6-(lipoyl)lysine. Enzyme N6-(dihydrolipoyl)lysine + NAD+ <=> Enzyme N6-(lipoyl)lysine + NADH + H+ (R07618, EC 1.8.1.4). Catalysed by dihydrolipoyl dehydrogenase: lpdA.

[Further reactions]
  Phosphoenolpyruvate => Oxaloacetate. Orthophosphate + Oxaloacetate <=> H2O + Phosphoenolpyruvate + CO2 (R00345, EC 4.1.1.31). Catalysed by phosphoenolpyruvate carboxylase: ppc (PST05_36355).
  Acetyl-CoA <=> Acetyl phosphate. Acetyl-CoA + Orthophosphate <=> CoA + Acetyl phosphate (R00230, EC 2.3.1.8). Catalysed by phosphate acetyltransferase: pta (PST05_11170).
  Phosphoenolpyruvate => Pyruvate. ATP + Pyruvate <=> ADP + Phosphoenolpyruvate (R00200, EC 2.7.1.40). Catalysed by pyruvate kinase: pyk (PST05_05190), pyk (PST05_13010), pyk (PST05_16470), pyk (PST05_24510).
  Acetate <=> Acetyl adenylate. ATP + Acetate <=> Diphosphate + Acetyl adenylate (R00316, EC 6.2.1.1). Catalysed by acetyl-CoA synthetase: acs (PST05_22100).
  Acetyl adenylate <=> Acetyl-CoA. Acetyl adenylate + CoA <=> AMP + Acetyl-CoA (R00236, EC 6.2.1.1). Catalysed by acetyl-CoA synthetase: acs.
  Acetyl-CoA => alpha-Isopropylmalate. alpha-Isopropylmalate + CoA <=> Acetyl-CoA + 3-Methyl-2-oxobutanoic acid + H2O (R01213, EC 2.3.3.13). Catalysed by 2-isopropylmalate synthase: leuA (PST05_21555).
  Phosphoenolpyruvate => Pyruvate. Nucleoside triphosphate + Pyruvate <=> NDP + Phosphoenolpyruvate (R02320, EC 2.7.1.40). Catalysed by pyruvate kinase: pyk.
  (S)-Lactate => Pyruvate. (S)-Lactate + 2 Ferricytochrome c <=> Pyruvate + 2 Ferrocytochrome c + 2 H+ (R00196, EC 1.1.2.3). Catalysed by L-lactate dehydrogenase (cytochrome): PST05_04180.
  Acetaldehyde <=> Acetate. Acetaldehyde + NADP+ + H2O <=> Acetate + NADPH + H+ (R00711, EC 1.2.1.-). Catalysed by aldehyde dehydrogenase: adh (PST05_30970).

[Modules complete in this genome]
  Phosphate acetyltransferase-acetate kinase pathway, acetyl-CoA => acetate (M00579)
  Pyruvate oxidation, pyruvate => acetyl-CoA (M00307)
